Reactions with no subsystem in Cyclobacterium marinum (strain ATCC 25205 / DSM 745) (part 4 of 5)
Subsystem of Path2Models BMID000000140489, a genome-scale metabolic model of Cyclobacterium marinum (strain ATCC 25205 / DSM 745). It holds 643 reactions and 563 genes.

391. MNXR22554_i, EC 3.5.3.1
   H(+) + urea + L-canaline <-> L-canavanine + H2O  (intracellular)
   Genes: MetaCyc_GHDK_2836_MONOMER or MetaCyc_GHDK_3625_MONOMER

392. MNXR22505_i, EC 4.3.2.1
   L-canavanine + fumarate(2-) <-> canavaninosuccinate  (intracellular)
   Genes: MetaCyc_GHDK_4859_MONOMER

393. MNXR63196_i, EC 6.3.4.19
   2 H(+) + diphosphate(3-) + AMP + a [tRNAIle2]-2-lysidine34 <-> a [tRNAIle2]-cytidine34 + ATP + L-lysinium(1+)  (intracellular)
   Genes: MetaCyc_GHDK_2416_MONOMER

394. geranylgeranyl-diphosphate:geranylgeranyl-diphosphate geranylgeranyltransferase (MNXR60567_i), EC 2.5.1.-, 2.5.1.99
   2 Geranylgeranyl diphosphate <-> 2 diphosphate(3-) + all-trans-phytoene  (intracellular)
   Genes: MetaCyc_GHDK_1297_MONOMER

395. squalene synthase (MNXR55919_i), EC 2.5.1.21
   H(+) + 2 Farnesyl diphosphate + NADPH <-> 2 diphosphate(3-) + squalene + NADP(+)  (intracellular)
   Genes: MetaCyc_GHDK_1297_MONOMER

396. MNXR64052_i, EC 1.1.1.100
   H(+) + a cis-delta7-3-oxo-C26:1-[acp] + NADPH <-> a cis-delta7-3-hydroxyC26:1-[acp] + NADP(+)  (intracellular)
   Genes: MetaCyc_GHDK_3246_MONOMER

397. MNXR64073_i, EC 1.1.1.100
   H(+) + a cis,cis-delta9,27-3-oxo-C46:2-[acp] + NADPH <-> a cis,cis-delta9,27-3-hydroxyC46:2-[acp] + NADP(+)  (intracellular)
   Genes: MetaCyc_GHDK_3246_MONOMER

398. MNXR64065_i, EC 1.1.1.100
   H(+) + a cis,cis-delta15,27-3-oxo-C46:2-[acp] + NADPH <-> a cis,cis-delta15,27-3-hydroxyC46:2-[acp] + NADP(+)  (intracellular)
   Genes: MetaCyc_GHDK_3246_MONOMER

399. MNXR64059_i, EC 1.1.1.100
   H(+) + a cis,cis-delta19,37-3-oxo-C56:2-[acp] + NADPH <-> a cis,cis-delta19,37-3-hydroxy-C56:2-[acp] + NADP(+)  (intracellular)
   Genes: MetaCyc_GHDK_3246_MONOMER

400. MNXR64051_i, EC 1.1.1.100
   H(+) + a cis-delta15-3-oxo-C34:1-[acp] + NADPH <-> a cis-delta15-3-hydroxyC34:1-[acp] + NADP(+)  (intracellular)
   Genes: MetaCyc_GHDK_3246_MONOMER

401. MNXR64039_i, EC 1.1.1.100
   H(+) + a cis-delta13-3-oxo-C32:1-[acp] + NADPH <-> a cis-delta13-3-hydroxyC32:1-[acp] + NADP(+)  (intracellular)
   Genes: MetaCyc_GHDK_3246_MONOMER

402. MNXR23888_i, EC 1.1.1.100
   H(+) + a 3-oxo-petroslinoyl-[acp] + NADPH <-> a (R)-3-hydroxypetroselinoyl-[acp] + NADP(+)  (intracellular)
   Genes: MetaCyc_GHDK_3246_MONOMER

403. MNXR23889_i, EC 4.2.1.-
   a petrosel-2-enoyl-[acp] + H2O <-> a (R)-3-hydroxypetroselinoyl-[acp]  (intracellular)

404. MNXR19616_i, EC 1.1.1.100
   H(+) + NADPH + a 3-oxoacyl-[acp] <-> NADP(+) + a (3R)-3-hydroxyacyl-[acyl-carrier protein]  (intracellular)
   Genes: MetaCyc_GHDK_3246_MONOMER

405. MNXR19611_i, EC 4.2.1.59
   H2O + a trans-2-enoyl-[acyl-carrier protein] <-> a (3R)-3-hydroxyacyl-[acyl-carrier protein]  (intracellular)
   Genes: MetaCyc_GHDK_4966_MONOMER

406. MNXR21506_i, EC 1.1.1.100
   H(+) + a 3-oxo-glutaryl-[acp] methyl ester + NADPH <-> a 3R-hydroxyglutaryl-[acp] methyl ester + NADP(+)  (intracellular)

407. MNXR62989_i, EC 1.1.1.100
   H(+) + NADPH + 3-oxo-docosapentaenoyl-CoA <-> NADP(+) + 3-hydroxy-docosapentaenoyl-CoA  (intracellular)
   Genes: MetaCyc_GHDK_3246_MONOMER

408. MNXR5632_i, EC 1.1.1.-, 1.1.1.42
   H(+) + oxalatosuccinate(3-) + NADPH <-> D-threo-isocitrate(3-) + NADP(+)  (intracellular)
   Genes: MetaCyc_GHDK_451_MONOMER or MetaCyc_GHDK_1891_MONOMER

409. MNXR444_i, EC 4.2.1.3
   H2O + cis-aconitate(3-) <-> D-threo-isocitrate(3-)  (intracellular)

410. RXN-14047
   citrate <-> D-threo-isocitrate(3-)  (intracellular)
   Genes: MetaCyc_GHDK_343_MONOMER or MetaCyc_GHDK_2519_MONOMER

411. MNXR5767_i, EC 1.1.1.-, 1.1.1.41
   H(+) + NADH(2-) + oxalatosuccinate(3-) <-> D-threo-isocitrate(3-) + NAD(+)  (intracellular)
   Genes: MetaCyc_GHDK_451_MONOMER

412. MNXR21331_i, EC 1.1.1.35
   H(+) + NADH(2-) + 4-hydroxybenzoyl-acetyl-CoA <-> 3-(4-hydroxyphenyl)-3-hydroxy-propionyl-CoA + NAD(+)  (intracellular)
   Genes: MetaCyc_GHDK_133_MONOMER or MetaCyc_GHDK_135_MONOMER or MetaCyc_GHDK_1817_MONOMER or MetaCyc_GHDK_4097_MONOMER

413. MNXR21330_i, EC 4.2.1.17
   H2O + 4-coumaroyl-CoA <-> 3-(4-hydroxyphenyl)-3-hydroxy-propionyl-CoA  (intracellular)
   Genes: MetaCyc_GHDK_452_MONOMER

414. MNXR62629_i, EC 1.1.1.35
   H(+) + NADH(2-) + 3-oxohexanoyl-CoA <-> (S)-3-hydroxyhexanoyl-CoA + NAD(+)  (intracellular)
   Genes: MetaCyc_GHDK_133_MONOMER or MetaCyc_GHDK_135_MONOMER or MetaCyc_GHDK_1817_MONOMER or MetaCyc_GHDK_4097_MONOMER

415. MNXR62610_i, EC 1.1.1.35
   H(+) + NADH(2-) + 3-oxodecanoyl-CoA <-> (S)-3-hydroxydecanoyl-CoA + NAD(+)  (intracellular)
   Genes: MetaCyc_GHDK_133_MONOMER or MetaCyc_GHDK_135_MONOMER or MetaCyc_GHDK_1817_MONOMER or MetaCyc_GHDK_4097_MONOMER

416. MNXR22345_i, EC 1.1.1.35
   H(+) + NADH(2-) + 3-[(3aS,4S,5R,7aS)-5-hydroxy-7a-methyl-1-oxo-octahydro-1H-inden-4-yl]-3-oxopropanoyl-CoA <-> NAD(+) + 3-[(3aS,4S,5R,7aS)-5-hydroxy-7a-methyl-1-oxo-octahydro-1H-inden-4-yl]-3-hydroxypropanoyl-CoA  (intracellular)
   Genes: MetaCyc_GHDK_133_MONOMER or MetaCyc_GHDK_135_MONOMER or MetaCyc_GHDK_1817_MONOMER or MetaCyc_GHDK_4097_MONOMER

417. MNXR22344_i, EC 4.2.1.-
   H2O + (2E)-3-[(3aS,4S,5R,7aS)-5-hydroxy-7a-methyl-1-oxo-octahydro-1H-inden-4-yl]prop-2-enoyl-CoA <-> 3-[(3aS,4S,5R,7aS)-5-hydroxy-7a-methyl-1-oxo-octahydro-1H-inden-4-yl]-3-hydroxypropanoyl-CoA  (intracellular)

418. MNXR37188_i, EC 1.1.1.57
   H(+) + NADH(2-) + keto-D-fructuronate <-> D-mannonate + NAD(+)  (intracellular)
   Genes: MetaCyc_GHDK_1547_MONOMER

419. MNXR4977_i, EC 1.1.1.58
   H(+) + NADH(2-) + D-tagaturonate <-> D-altronate + NAD(+)  (intracellular)
   Genes: MetaCyc_GHDK_5121_MONOMER

420. MNXR22320_i, EC 1.1.1.35
   H(+) + NADH(2-) + 3,24-dioxocholest-4-en-26-oyl-CoA <-> NAD(+) + 24-hydroxy-3-oxocholest-4-en-26-oyl-CoA  (intracellular)
   Genes: MetaCyc_GHDK_133_MONOMER or MetaCyc_GHDK_135_MONOMER or MetaCyc_GHDK_1817_MONOMER or MetaCyc_GHDK_4097_MONOMER

421. MNXR61443_i, EC 1.1.1.178
   H(+) + NADH(2-) + 2-methylacetoacetyl-CoA(4-) <-> 2-methyl-3-hydroxybutyryl-CoA + NAD(+)  (intracellular)

422. MNXR64201_i, EC 4.2.1.17
   H2O + 2-methylbut-2-enoyl-CoA <-> 2-methyl-3-hydroxybutyryl-CoA  (intracellular)
   Genes: MetaCyc_GHDK_452_MONOMER

423. acyl-[acyl-carrier-protein]:NAD+ oxidoreductase (MNXR56671_i), EC 1.3.1.9
   H(+) + NADH(2-) + a trans-2-enoyl-[acyl-carrier protein] <-> NAD(+) + acyl-[acyl-carrier protein]  (intracellular)
   Genes: MetaCyc_GHDK_2408_MONOMER

424. Acyl-[acyl-carrier protein]:NADP+ oxidoreductase (MNXR56664_i), EC 1.3.1.10, 1.3.1.39
   H(+) + a trans-2-enoyl-[acyl-carrier protein] + NADPH <-> NADP(+) + acyl-[acyl-carrier protein]  (intracellular)
   Genes: MetaCyc_GHDK_2408_MONOMER

425. Hg:NADP+ oxidoreductase (MNXR7463_i), EC 1.16.1.1
   H(+) + mercury(0) + NADP(+) <-> Hg(2+) + NADPH  (intracellular)
   Genes: MetaCyc_GHDK_4575_MONOMER

426. MNXR20754_i, EC 4.99.1.2
   H(+) + phenylmercury acetate <-> Hg(2+) + benzene + acetate  (intracellular)

427. O-acetyl-L-homoserine:methanethiol 3-amino-3-carboxypropyltransferase (MNXR585_i), EC 2.5.1.49, 4.2.99.10
   H(+) + acetate + L-methionine zwitterion <-> methanethiol + O-acetyl-L-homoserine zwitterion  (intracellular)
   Genes: MetaCyc_GHDK_629_MONOMER or MetaCyc_GHDK_3105_MONOMER or MetaCyc_GHDK_4844_MONOMER

428. RXN-14007
   1-methylthio-xylulose 5-phosphate: C6H11O7PS + 2 H(+) <-> 1-deoxy-D-xylulose 5-phosphate(2-) + methanethiol  (intracellular)

429. MNXR62832_i, EC 3.1.1.53
   H2O + N-acetyl-9-O-acetylneuraminate <-> H(+) + acetate + N-acetylneuraminate  (intracellular)
   Genes: MetaCyc_GHDK_102_MONOMER or MetaCyc_GHDK_3193_MONOMER

430. MNXR61700_i, EC 3.2.1.18
   H2O + a sialyloligosaccharide <-> an oligosaccharide + N-acetylneuraminate  (intracellular)
   Genes: MetaCyc_GHDK_102_MONOMER or MetaCyc_GHDK_3193_MONOMER

431. MNXR62831_i, EC 3.1.1.53
   H2O + N-acetyl-4-O-acetylneuraminate <-> H(+) + acetate + N-acetylneuraminate  (intracellular)

432. MNXR23047_i, EC 1.2.3.1
   H2O + dioxygen + acetaldehyde <-> H(+) + hydrogen peroxide + acetate  (intracellular)
   Genes: MetaCyc_GHDK_994_MONOMER or MetaCyc_GHDK_4418_MONOMER or MetaCyc_GHDK_4513_MONOMER or MetaCyc_GHDK_4515_MONOMER

433. MNXR36842_i, EC 3.1.1.72
   H2O + acetylxylan <-> acetate + xylan  (intracellular)
   Genes: MetaCyc_GHDK_2997_MONOMER or MetaCyc_GHDK_3435_MONOMER or MetaCyc_GHDK_3560_MONOMER or MetaCyc_GHDK_4010_MONOMER or MetaCyc_GHDK_4277_MONOMER or MetaCyc_GHDK_4698_MONOMER or MetaCyc_GHDK_4942_MONOMER or MetaCyc_GHDK_5118_MONOMER

434. MNXR23866_i, EC 1.3.1.39
   H(+) + NADPH + a trans hex-2-enoyl-[acp] <-> NADP(+) + a hexanoyl-[acp]  (intracellular)
   Genes: MetaCyc_GHDK_2408_MONOMER

435. MNXR23949_i, EC 1.3.1.9
   H(+) + NADH(2-) + a trans hex-2-enoyl-[acp] <-> a hexanoyl-[acp] + NAD(+)  (intracellular)

436. MNXR23954_i, EC 1.3.1.9
   H(+) + NADH(2-) + a trans hexadecenoyl-[acp] <-> a palmitoyl-[acp] + NAD(+)  (intracellular)

437. MNXR23883_i, EC 1.3.1.39
   H(+) + NADPH + a trans hexadecenoyl-[acp] <-> a palmitoyl-[acp] + NADP(+)  (intracellular)
   Genes: MetaCyc_GHDK_2408_MONOMER

438. MNXR23876_i, EC 1.3.1.39
   H(+) + NADPH + a trans dodec-2-enoyl-[acp] <-> NADP(+) + a dodecanoyl-[acp]  (intracellular)
   Genes: MetaCyc_GHDK_2408_MONOMER

439. MNXR23952_i, EC 1.3.1.9
   H(+) + NADH(2-) + a trans dodec-2-enoyl-[acp] <-> a dodecanoyl-[acp] + NAD(+)  (intracellular)

440. MNXR23934_i, EC 1.3.1.9
   H(+) + NADH(2-) + a trans-octadec-2-enoyl-[acp] <-> a stearoyl-[acp] + NAD(+)  (intracellular)

441. RXN3O-5293
   a stearoyl-[acp] + NADP(+) <-> a trans-octadec-2-enoyl-[acp] + NADPH + H(+)  (intracellular)

442. RXN66-479
   phytenal: C20H38O + NAD(+) + H2O <-> phytenate: C20H37O2 + NADH(2-) + 2 H(+)  (intracellular)

443. MNXR9877_i, EC 3.6.1.18, 3.6.1.22, 3.6.1.9
   2 H(+) + AMP + NMNH <-> NADH(2-) + H2O  (intracellular)
   Genes: MetaCyc_GHDK_300_MONOMER or MetaCyc_GHDK_1065_MONOMER or MetaCyc_GHDK_1365_MONOMER or MetaCyc_GHDK_1541_MONOMER or MetaCyc_GHDK_3965_MONOMER or MetaCyc_GHDK_4848_MONOMER

444. MNXR37828_i, EC 1.14.13.-
   3 H(+) + NADP(+) + divinyl protochlorophyllide a <-> NADPH + 131-oxo-magnesium-protoporphyrin IX 13-monomethyl ester  (intracellular)

445. MNXR37827_i, EC 1.14.13.-
   3 H(+) + NADP(+) + 131-oxo-magnesium-protoporphyrin IX 13-monomethyl ester <-> NADPH + 131-hydroxy-magnesium-protoporphyrin IX 13-monomethyl ester  (intracellular)

446. MNXR52397_i, EC 1.14.13.-
   H2O + NADPH + magnesium-protoporphyrin IX 13-monomethyl ester <-> 3 H(+) + NADP(+) + 131-hydroxy-magnesium-protoporphyrin IX 13-monomethyl ester  (intracellular)

447. MNXR21508_i, EC 1.3.1.10
   H(+) + an enoylglutaryl-[acp] methyl ester + NADPH <-> a glutaryl-[acp] methyl ester + NADP(+)  (intracellular)
   Genes: MetaCyc_GHDK_2408_MONOMER

448. MNXR21512_i, EC 1.3.1.10
   H(+) + an enoylpimelyl-[acp] methyl ester + NADPH <-> a pimelyl-[acp] methyl ester + NADP(+)  (intracellular)
   Genes: MetaCyc_GHDK_2408_MONOMER

449. MNXR24381_i, EC 1.3.1.-
   a (1'-hydroxy-3',5'-dioxo-2'-(3''-oxobutanoyl)cyclohexyl)-3,5-dioxohexanethioate-[PKS-acp] + NADPH <-> a (1',5'-dihydroxy-3'-oxo-2'-(3''-oxobutanoyl)cyclohexyl)-3,5-dioxohexanethioate-[PKS-acp] + NADP(+)  (intracellular)
   Genes: MetaCyc_GHDK_38_MONOMER or MetaCyc_GHDK_2526_MONOMER or MetaCyc_GHDK_2733_MONOMER or MetaCyc_GHDK_3571_MONOMER or MetaCyc_GHDK_3572_MONOMER or MetaCyc_GHDK_3611_MONOMER or MetaCyc_GHDK_3719_MONOMER or MetaCyc_GHDK_3796_MONOMER

450. MNXR20512_i, EC 1.2.1.50
   H(+) + acyl-CoA + NADPH <-> CoA + NADP(+) + long-chain aldehydes  (intracellular)
   Genes: MetaCyc_GHDK_130_MONOMER

451. MNXR62155_i, EC 1.2.1.50
   H(+) + acyl-CoA + NADPH <-> CoA + NADP(+) + a very-long-chain aldehyde  (intracellular)
   Genes: MetaCyc_GHDK_130_MONOMER

452. MNXR63391_i, EC 2.5.1.-
   diphosphate(3-) + diprenylphlorisovalerophenone <-> 4-prenylphlorisovalerophenone + Dimethylallyl diphosphate  (intracellular)
   Genes: MetaCyc_GHDK_1245_MONOMER

453. MNXR63392_i, EC 2.5.1.-
   Dimethylallyl diphosphate + 3-methyl-1-(2,4,6-trihydroxyphenyl)butan-1-one <-> H(+) + 4-prenylphlorisovalerophenone + diphosphate(3-)  (intracellular)
   Genes: MetaCyc_GHDK_1245_MONOMER

454. MNXR21418_i, EC 2.7.7.80
   a carboxy-adenylated small subunit of molybdopterin synthase + diphosphate(3-) <-> a small subunit of molybdopterin synthase + ATP  (intracellular)

455. MNXR63502_i, EC 2.7.7.75
   H(+) + ATP + molybdopterin(3-) <-> diphosphate(3-) + adenylyl-molybdopterin  (intracellular)
   Genes: MetaCyc_GHDK_4166_MONOMER

456. adenylyl-molybdopterin:molybdate molybdate transferase (AMP-forming) (MNXR61222_i), EC 2.10.1.1
   H(+) + molybdic acid + adenylyl-molybdopterin <-> 3 H(+) + AMP + H2O + MoO2-molybdopterin cofactor  (intracellular)
   Genes: MetaCyc_GHDK_4166_MONOMER

457. MNXR63394_i, EC 2.5.1.-
   diphosphate(3-) + diprenylphlorisobutyrophenone <-> 4-prenylphlorisobutyrophenone + Dimethylallyl diphosphate  (intracellular)
   Genes: MetaCyc_GHDK_1245_MONOMER

458. MNXR61914_i, EC 1.9.3.1
   2 H2O + 4 ferricytochrome c <-> 4 a reduced c-type cytochrome + dioxygen  (intracellular)
   Genes: MetaCyc_GHDK_1284_MONOMER or MetaCyc_GHDK_2310_MONOMER or MetaCyc_GHDK_2311_MONOMER or MetaCyc_GHDK_2314_MONOMER or MetaCyc_GHDK_2315_MONOMER or MetaCyc_GHDK_4982_MONOMER

459. MNXR61999_i, EC 1.1.2.3
   (S)-lactate + 2 ferricytochrome c <-> 2 a reduced c-type cytochrome + pyruvate  (intracellular)
   Genes: MetaCyc_GHDK_872_MONOMER or MetaCyc_GHDK_1262_MONOMER or MetaCyc_GHDK_3410_MONOMER

460. MNXR61920_i, EC 1.1.2.4
   2 H(+) + 2 a reduced c-type cytochrome + pyruvate <-> 2 ferricytochrome c + (R)-lactate  (intracellular)
   Genes: MetaCyc_GHDK_4012_MONOMER

461. MNXR49244_i, EC 1.1.5.-
   pyruvate + an electron-transfer-related quinol <-> an electron-transfer-related quinone + (R)-lactate  (intracellular)

462. MNXR22215_i
   2 Fe(2+) + 2 dioxygen <-> 2 Fe(3+) + 2 superoxide  (intracellular)

463. MNXR62621_i
   H(+) + Fe(2+) + hydrogen peroxide <-> Fe(3+) + H2O + hydroxyl  (intracellular)

464. MNXR62372_i
   H(+) + 8-oxo-dGTP <-> dGTP(3-) + hydroxyl  (intracellular)

465. MNXR62371_i
   H(+) + 8-oxo-GTP <-> GTP + hydroxyl  (intracellular)

466. superoxide:superoxide oxidoreductase (MNXR4893_i), EC 1.15.1.1
   2 H(+) + 2 superoxide <-> hydrogen peroxide + dioxygen  (intracellular)
   Genes: MetaCyc_GHDK_1349_MONOMER or MetaCyc_GHDK_1743_MONOMER

467. L-phenylalanine,tetrahydrobiopterin:oxygen oxidoreductase(4-hydroxylating) (MNXR4244_i), EC 1.14.16.1
   5,6,7,8-tetrahydrobiopterin + dioxygen + L-phenylalanine <-> 4a-hydroxytetrahydrobiopterin + L-tyrosine zwitterion  (intracellular)

468. RCH2NH2:oxygen oxidoreductase(deaminating)(flavin-containing) (MNXR56686_i), EC 1.4.3.10, 1.4.3.12, 1.4.3.21, 1.4.3.22, 1.4.3.4, 1.4.3.5, 1.4.3.8
   H2O + dioxygen + an alkylamine <-> H(+) + NH4(+) + hydrogen peroxide + aldehyde  (intracellular)
   Genes: MetaCyc_GHDK_4797_MONOMER

469. MNXR24226_i
   H(+) + NH4(+) <-> NH4(+)  (intracellular)

470. MNXR37222_i, EC 2.5.1.61
   4 H(+) + H2O + 4 porphobilinogen(1-) <-> 4 H(+) + 4 NH4(+) + hydroxymethylbilane  (intracellular)
   Genes: MetaCyc_GHDK_811_MONOMER

471. MNXR32575_i, EC 4.2.1.75
   H2O + uroporphyrinogen III(8-) <-> hydroxymethylbilane  (intracellular)
   Genes: MetaCyc_GHDK_1159_MONOMER

472. MNXR49349_i, EC 3.5.3.15
   H2O + a [protein]-L-arginine <-> NH4(+) + a [protein]-L-citrulline  (intracellular)
   Genes: MetaCyc_GHDK_4071_MONOMER

473. MNXR20999_i, EC 1.3.3.6
   dioxygen + OPC4-CoA <-> hydrogen peroxide + OPC4-trans-2-enoyl-CoA  (intracellular)
   Genes: MetaCyc_GHDK_3980_MONOMER

474. MNXR63445_i, EC 1.2.3.1
   H(+) + hydrogen peroxide + geranate <-> geranial + H2O + dioxygen  (intracellular)
   Genes: MetaCyc_GHDK_994_MONOMER or MetaCyc_GHDK_4418_MONOMER or MetaCyc_GHDK_4513_MONOMER or MetaCyc_GHDK_4515_MONOMER

475. MNXR20997_i, EC 1.3.3.6
   dioxygen + OPC8-CoA <-> hydrogen peroxide + OPC8-trans-2-enoyl-CoA  (intracellular)
   Genes: MetaCyc_GHDK_3980_MONOMER

476. MNXR23049_i, EC 1.2.3.1
   H2O + dioxygen + heptanal <-> H(+) + hydrogen peroxide + heptanoate  (intracellular)
   Genes: MetaCyc_GHDK_994_MONOMER or MetaCyc_GHDK_4418_MONOMER or MetaCyc_GHDK_4513_MONOMER or MetaCyc_GHDK_4515_MONOMER

477. MNXR58323_i, EC 1.14.19.-, 1.14.19.6
   2 H2O + linoleate + an oxidized electron acceptor <-> AH2 + oleate + dioxygen  (intracellular)
   Genes: MetaCyc_GHDK_1168_MONOMER or MetaCyc_GHDK_1295_MONOMER or MetaCyc_GHDK_1470_MONOMER or MetaCyc_GHDK_5137_MONOMER

478. MNXR62191_i, EC 1.14.99.-
   2 H2O + spheroidene + an oxidized electron acceptor <-> AH2 + dioxygen + methoxyneurosporene  (intracellular)
   Genes: MetaCyc_GHDK_1327_MONOMER

479. MNXR62190_i, EC 1.14.99.-
   2 H2O + demethylspheroidene + an oxidized electron acceptor <-> AH2 + 1-hydroxyneurosporene + dioxygen  (intracellular)
   Genes: MetaCyc_GHDK_1327_MONOMER

480. MNXR63686_i, EC 1.1.1.-
   H(+) + 2-dehydro-L-idonate + AH2 <-> L-sorbosone 2,6-lactone + H2O + an oxidized electron acceptor  (intracellular)
   Genes: MetaCyc_GHDK_3701_MONOMER or MetaCyc_GHDK_5059_MONOMER

481. MNXR63616_i
   L-xylo-hexos-2-ulose <-> L-sorbosone 2,6-lactone  (intracellular)

482. MNXR63618_i
   H(+) + ascorbate + AH2 <-> L-sorbosone 1,4-lactone + an oxidized electron acceptor  (intracellular)
   Genes: MetaCyc_GHDK_3701_MONOMER or MetaCyc_GHDK_5059_MONOMER

483. MNXR63617_i
   L-xylo-hexos-2-ulose <-> L-sorbosone 1,4-lactone  (intracellular)

484. MNXR20998_i, EC 1.3.3.6
   dioxygen + OPC6-CoA <-> hydrogen peroxide + OPC6-trans-2-enoyl-CoA  (intracellular)
   Genes: MetaCyc_GHDK_3980_MONOMER

485. MNXR22199_i, EC 1.3.3.6
   a cis-5-enoyl-CoA + dioxygen <-> a trans2,cis-5-dienoyl-CoA + hydrogen peroxide  (intracellular)
   Genes: MetaCyc_GHDK_3980_MONOMER

486. MNXR22297_i, EC 1.3.3.6
   hydrogen peroxide + trans-oct-2-enoyl-CoA <-> octanoyl-CoA(4-) + dioxygen  (intracellular)

487. MNXR22237_i, EC 3.1.1.1
   H2O + an all-trans-retinyl ester <-> oleate + all-trans-retinol  (intracellular)
   Genes: MetaCyc_GHDK_99_MONOMER or MetaCyc_GHDK_383_MONOMER or MetaCyc_GHDK_1886_MONOMER or MetaCyc_GHDK_2925_MONOMER

488. MNXR22956_i, EC 4.2.1.17
   a cis-2-enoyl-CoA + H2O <-> a (3R)-3-hydroxyacyl-CoA  (intracellular)
   Genes: MetaCyc_GHDK_452_MONOMER

489. MNXR63891_i, EC 4.1.2.5
   2-amino-3-hydroxybutanoic acid <-> glycine + acetaldehyde  (intracellular)
   Genes: MetaCyc_GHDK_3251_MONOMER

490. MNXR1047_i, EC 1.11.1.6
   2 H2O + acetaldehyde <-> hydrogen peroxide + ethanol  (intracellular)
   Genes: MetaCyc_GHDK_47_MONOMER

491. MNXR23435_i, EC 3.1.3.1
   ethanol + phosphate <-> ethyl phosphate(2-) + H2O  (intracellular)
   Genes: MetaCyc_GHDK_3850_MONOMER or MetaCyc_GHDK_4743_MONOMER or MetaCyc_GHDK_4747_MONOMER

492. MNXR62026_i, EC 2.1.2.9
   (6S)-5,6,7,8-tetrahydrofolate + N-formylmethionyl-tRNA(fMet) <-> 10-formyltetrahydrofolate(2-) + L-methionyl-tRNA(fMet)  (intracellular)
   Genes: MetaCyc_GHDK_4397_MONOMER

493. MNXR9881_i, EC 3.6.1.5
   2 H2O + CTP(3-) <-> H(+) + 2 H(+) + CMP + 2 phosphate  (intracellular)

494. NTP phosphohydrolase (MNXR6657_i), EC 3.6.1.15, 3.6.4.13
   H2O + ribonucleoside triphosphate <-> 2 H(+) + ribonucleoside diphosphate + phosphate  (intracellular)
   Genes: MetaCyc_GHDK_1517_MONOMER

495. 2'-Deoxyribonucleoside diphosphate:oxidized-thioredoxin 2'-oxidoreductase (MNXR7457_i), EC 1.17.4.1
   thioredoxin + ribonucleoside diphosphate <-> thioredoxin disulfide + H2O + 2'-deoxyribonucleoside diphosphate  (intracellular)
   Genes: MetaCyc_GHDK_2163_MONOMER or MetaCyc_GHDK_2164_MONOMER

496. MNXR64198_i
   thioredoxin <-> thioredoxin disulfide + 2 e(-)  (intracellular)

497. L-methionine:thioredoxin-disulfide S-oxidoreductase [L-methionine (R)-S-oxide-forming] (MNXR3501_i), EC 1.8.4.14
   thioredoxin + L-methionine (R)-S-oxide zwitterion <-> thioredoxin disulfide + H2O + L-methionine zwitterion  (intracellular)
   Genes: MetaCyc_GHDK_1824_MONOMER

498. MNXR61744_i, EC 3.4.11.18
   H2O + a protein with N-terminal methionine <-> L-methionine zwitterion + a peptide  (intracellular)
   Genes: MetaCyc_GHDK_2641_MONOMER or MetaCyc_GHDK_3876_MONOMER

499. MNXR61786_i, EC 3.4.21.89
   H2O + a peptide with a leader sequence <-> a leader sequence + a peptide  (intracellular)
   Genes: MetaCyc_GHDK_4442_MONOMER

500. MNXR61739_i, EC 3.4.11.1, 3.4.11.14, 3.4.11.16, 3.4.11.9, 3.4.16.5, 3.4.17.1, 3.4.17.18, 3.4.17.19
   H2O + a peptide <-> an L-amino acid + a peptide  (intracellular)
   Genes: MetaCyc_GHDK_2357_MONOMER

501. MNXR61741_i, EC 3.4.11.-, 3.4.11.13, 3.4.11.22, 3.4.11.23
   H2O + protein polypeptide chain <-> an L-amino acid + a peptide  (intracellular)
   Genes: MetaCyc_GHDK_2357_MONOMER

502. L-Ornithine:2-oxo-acid aminotransferase (MNXR14790_i), EC 2.6.1.13
   L-ornithinium(1+) + a 2-oxocarboxylate <-> L-glutamic 5-semialdehyde zwitterion + an L-amino acid  (intracellular)
   Genes: MetaCyc_GHDK_2700_MONOMER

503. MNXR61958_i, EC 2.3.2.2
   5-L-glutamyl amino acid + a peptide <-> a (5-L-glutamyl)-L-peptide + an L-amino acid  (intracellular)
   Genes: MetaCyc_GHDK_3009_MONOMER or MetaCyc_GHDK_4473_MONOMER

504. MNXR61809_i, EC 3.4.24.57
   H2O + a O-sialoglycoprotein <-> a peptide  (intracellular)
   Genes: MetaCyc_GHDK_2296_MONOMER

505. MNXR61742_i, EC 3.4.11.15, 3.4.11.20, 3.4.11.21, 3.4.11.3, 3.4.11.6, 3.4.18.1, 3.4.21.-, 3.4.21.1, 3.4.21.10, 3.4.21.100, 3.4.21.102, 3.4.21.103, 3.4.21.106, 3.4.21.107, 3.4.21.108, 3.4.21.109, 3.4.21.112, 3.4.21.117, 3.4.21.118, 3.4.21.12, 3.4.21.19, 3.4.21.2, 3.4.21.20, 3.4.21.25, 3.4.21.26, 3.4.21.3, 3.4.21.34, 3.4.21.35, 3.4.21.36, 3.4.21.37, 3.4.21.39, 3.4.21.4, 3.4.21.48, 3.4.21.49, 3.4.21.50, 3.4.21.53, 3.4.21.57, 3.4.21.59, 3.4.21.61, 3.4.21.62, 3.4.21.63, 3.4.21.64, 3.4.21.65, 3.4.21.66, 3.4.21.67, 3.4.21.70, 3.4.21.71, 3.4.21.76, 3.4.21.78, 3.4.21.79, 3.4.21.80, 3.4.21.81, 3.4.21.82, 3.4.21.90, 3.4.21.91, 3.4.21.92, 3.4.21.93, 3.4.21.94, 3.4.21.96, 3.4.21.97, 3.4.21.99, 3.4.22.1, 3.4.22.10, 3.4.22.15, 3.4.22.16, 3.4.22.2, 3.4.22.25, 3.4.22.27, 3.4.22.3, 3.4.22.30, 3.4.22.31, 3.4.22.32, 3.4.22.33, 3.4.22.34, 3.4.22.35, 3.4.22.37, 3.4.22.38, 3.4.22.39, 3.4.22.41, 3.4.22.42, 3.4.22.43, 3.4.22.44, 3.4.22.46, 3.4.22.47, 3.4.22.48, 3.4.22.50, 3.4.22.51, 3.4.22.52, 3.4.22.6, 3.4.22.67, 3.4.22.7, 3.4.22.8, 3.4.23.1, 3.4.23.12, 3.4.23.16, 3.4.23.18, 3.4.23.19, 3.4.23.2, 3.4.23.20, 3.4.23.21, 3.4.23.22, 3.4.23.23, 3.4.23.24, 3.4.23.25, 3.4.23.26, 3.4.23.28, 3.4.23.29, 3.4.23.3, 3.4.23.30, 3.4.23.31, 3.4.23.32, 3.4.23.34, 3.4.23.40, 3.4.23.41, 3.4.23.42, 3.4.23.44, 3.4.23.47, 3.4.23.49, 3.4.23.5, 3.4.24.1, 3.4.24.11, 3.4.24.12, 3.4.24.15, 3.4.24.17, 3.4.24.18, 3.4.24.20, 3.4.24.21, 3.4.24.22, 3.4.24.23, 3.4.24.24, 3.4.24.25, 3.4.24.26, 3.4.24.27, 3.4.24.28, 3.4.24.29, 3.4.24.30, 3.4.24.31, 3.4.24.33, 3.4.24.34, 3.4.24.35, 3.4.24.36, 3.4.24.37, 3.4.24.38, 3.4.24.39, 3.4.24.40, 3.4.24.41, 3.4.24.42, 3.4.24.43, 3.4.24.44, 3.4.24.45, 3.4.24.46, 3.4.24.47, 3.4.24.48, 3.4.24.49, 3.4.24.50, 3.4.24.51, 3.4.24.52, 3.4.24.53, 3.4.24.54, 3.4.24.6, 3.4.24.60, 3.4.24.61, 3.4.24.62, 3.4.24.63, 3.4.24.65, 3.4.24.66, 3.4.24.67, 3.4.24.69, 3.4.24.72, 3.4.24.73, 3.4.24.74, 3.4.24.78, 3.4.24.81, 3.4.24.83, 3.4.24.85, 3.4.25.1, 5.3.4.1
   protein polypeptide chain <-> a peptide  (intracellular)
   Genes: MetaCyc_GHDK_2470_MONOMER

506. MNXR61757_i, EC 3.4.14.5
   H2O + polypeptide <-> a peptide + dipeptide  (intracellular)
   Genes: MetaCyc_GHDK_1825_MONOMER

507. MNXR61754_i, EC 3.4.14.11
   H2O + protein polypeptide chain <-> a peptide + dipeptide  (intracellular)
   Genes: MetaCyc_GHDK_1825_MONOMER

508. MNXR61965_i, EC 5.3.1.12
   keto-D-fructuronate <-> D-glucuronate  (intracellular)
   Genes: MetaCyc_GHDK_2737_MONOMER

509. MNXR63856_i
   sn-glycerol 1-phosphate(2-) + a diacylglycerol prolipoprotein <-> a prolipoprotein + sn-glycerol 3-phosphate(2-)  (intracellular)
   Genes: MetaCyc_GHDK_545_MONOMER

510. MNXR61973_i, EC 2.4.1.1
   limit dextrin + alpha-D-glucose 1-phosphate(2-) <-> glycogen + phosphate  (intracellular)
   Genes: MetaCyc_GHDK_4602_MONOMER

511. MNXR37145_i, EC 2.4.1.1
   alpha-maltotetraose + alpha-D-glucose 1-phosphate(2-) <-> glycogen + phosphate  (intracellular)
   Genes: MetaCyc_GHDK_4602_MONOMER

512. MNXR37560_i, EC 2.4.1.1
   a linear malto-oligosaccharide + phosphate <-> a linear malto-oligosaccharide + alpha-D-glucose 1-phosphate(2-)  (intracellular)
   Genes: MetaCyc_GHDK_4602_MONOMER

513. MNXR39737_i, EC 2.4.1.1
   alpha-maltotriose + alpha-D-glucose 1-phosphate(2-) <-> alpha-maltotetraose + phosphate  (intracellular)
   Genes: MetaCyc_GHDK_4602_MONOMER

514. MNXR63884_i, EC 3.2.1.33
   H2O + limit dextrin <-> alpha-maltotetraose + a debranched limit dextrin  (intracellular)
   Genes: MetaCyc_GHDK_1038_MONOMER

515. MNXR19762_i, EC 3.2.1.33
   beta-D-glucose + a debranched limit dextrin <-> a limit dextrin with short branches + H2O  (intracellular)

516. MNXR63669_i, EC 2.4.1.25
   limit dextrin <-> a limit dextrin with short branches  (intracellular)
   Genes: MetaCyc_GHDK_4605_MONOMER

517. MNXR37839_i, EC 2.4.1.1
   alpha-D-glucose 1-phosphate(2-) <-> a debranched limit dextrin + phosphate  (intracellular)
   Genes: MetaCyc_GHDK_4602_MONOMER

518. MNXR37629_i, EC 2.4.1.1
   a long-linear glucan + phosphate <-> a long-linear glucan + alpha-D-glucose 1-phosphate(2-)  (intracellular)
   Genes: MetaCyc_GHDK_4602_MONOMER

519. MNXR22480_i, EC 3.2.1.1
   H2O + a long-linear glucan <-> a short glucan  (intracellular)
   Genes: MetaCyc_GHDK_4605_MONOMER

520. MNXR63885_i, EC 2.4.1.1
   phosphate + alpha-D-glucose <-> alpha-D-glucose 1-phosphate(2-) + alpha-D-glucose  (intracellular)
   Genes: MetaCyc_GHDK_4602_MONOMER

521. MNXR61734_i, EC 3.2.1.1, 3.2.1.98
   H2O + alpha-D-glucose <-> alpha-maltohexaose + alpha-D-glucose  (intracellular)
   Genes: MetaCyc_GHDK_4605_MONOMER